SRR9205578.asm1 (Gibbons-Lab/2021_microbiome_course_data): Fatty Acid Metabolism
Organism: an organism or community that the file does not name
18 reactions and 5 genes.
The model file names no subsystems; reactions are grouped by the subsystem or pathway that their identifiers have in BiGG, VMH, KEGG or MetaCyc, so a group may be only a fragment of its pathway.

1. 3 hydroxyacyl CoA dehydratase  3 hydroxy  4Z  decenyl CoA
   3 Hydroxy 4Z decenoyl CoA <-> 2 trans 4 cis decadienoyl CoA + H2O  (cytosol)

2. Fatty acid  CoA ligase  tetradecenoate, EC 6.2.1.3
   ATP + CoA + Tetradecenoate (n-C14:1) -> AMP + Diphosphate + Tetradecenoyl-CoA (n-C14:1CoA)  (cytosol)
   Genes: k141_14_53 or k141_23_3

3. Fatty acid  CoA ligase  hexanoate
   ATP + CoA + Hexanoate (n-C6:0) -> AMP + Hexanoyl-CoA (n-C6:0CoA) + Diphosphate  (cytosol)
   Genes: k141_23_3

4. 3 hydroxyacyl CoA dehydrogenase  3 oxo  4Z  decenyl CoA
   3 Hydroxy 4Z decenoyl CoA + NAD+ -> 3 oxo 4Z decenoyl CoA + H+ + NADH  (cytosol)
   Genes: k141_14_32

5. Malonyl-CoA Decarboxylase cytoplasmic, EC 4.1.1.9
   H+ + Malonyl CoA -> Acetyl-CoA + CO2  (cytosol)
   Genes: k141_43_22

6. Fatty acid synthase  n C80   lumped reaction, EC 2.3.1.85
   Acetyl-CoA + 8 H+ + 3 Malonyl CoA + 6 NADPH -> 3 CO2 + 4 CoA + 2 H2O + 6 NADP+ + Octanoate (n-C8:0)  (cytosol)
   Genes: k141_6_207

7. Fatty acid synthase  n C100, EC 2.3.1.85
   3 H+ + Malonyl CoA + 2 NADPH + Octanoate (n-C8:0) -> CO2 + CoA + Decanoate (n-C10:0) + H2O + 2 NADP+  (cytosol)
   Genes: k141_6_207

8. Fatty acid synthase  n C120, EC 2.3.1.85
   Decanoate (n-C10:0) + 3 H+ + Malonyl CoA + 2 NADPH -> CO2 + CoA + Dodecanoate (n-C12:0) + H2O + 2 NADP+  (cytosol)
   Genes: k141_6_207

9. Fatty acid synthase  n C140, EC 2.3.1.85
   Dodecanoate (n-C12:0) + 3 H+ + Malonyl CoA + 2 NADPH -> CO2 + CoA + H2O + 2 NADP+ + Tetradecanoate (n-C14:0)  (cytosol)
   Genes: k141_6_207

10. Fatty acid synthase  n C160, EC 2.3.1.85
   3 H+ + Malonyl CoA + 2 NADPH + Tetradecanoate (n-C14:0) -> CO2 + CoA + H2O + Hexadecanoate (n-C16:0) + 2 NADP+  (cytosol)
   Genes: k141_6_207

11. Fatty acid synthase  n C180, EC 2.3.1.85
   3 H+ + Hexadecanoate (n-C16:0) + Malonyl CoA + 2 NADPH -> CO2 + CoA + H2O + 2 NADP+ + Octadecanoate (n-C18:0)  (cytosol)
   Genes: k141_6_207

12. Fatty acid oxidation (octadecanoate)
   ATP + 9 CoA + 8 FAD + 8 H2O + 8 NAD+ + Octadecanoate (n-C18:0) -> 9 Acetyl-CoA + AMP + 8 FADH2 + 8 H+ + 8 NADH + Diphosphate  (cytosol)

13. Fatty acid synthase  n C181
   4 H+ + Hexadecanoate (n-C16:0) + Malonyl CoA + 3 NADPH + O2 -> CO2 + CoA + 3 H2O + 3 NADP+ + Octadecenoate (n-C18:1)  (cytosol)
   Genes: k141_6_207

14. Fatty acid synthase  n C161
   4 H+ + Malonyl CoA + 3 NADPH + O2 + Tetradecanoate (n-C14:0) -> CO2 + CoA + 3 H2O + Hexadecenoate (n-C16:1) + 3 NADP+  (cytosol)
   Genes: k141_6_207

15. FAO11
   ATP + 8 CoA + 6 FAD + 7 H2O + Hexadecenoate (n-C16:1) + 7 NAD+ -> 8 Acetyl-CoA + AMP + 6 FADH2 + 7 H+ + 7 NADH + Diphosphate  (cytosol)

16. Long-Chain-Fatty-Acid Coenzyme A Ligase
   ATP + CoA + Dodecanoate (n-C12:0) -> AMP + Dodecanoyl-CoA (n-C12:0CoA) + Diphosphate  (cytosol)
   Genes: k141_14_53 or k141_23_3

17. Fatty acid CoA thioesterase  pentanoate
   H2O + Pentanoyl-CoA -> CoA + H+ + Pentanoate  (cytosol)

18. Fatty acid  CoA ligase  pentanoate
   ATP + CoA + Pentanoate -> AMP + Diphosphate + Pentanoyl-CoA  (cytosol)
   Genes: k141_23_3

Genes: k141_14_53, k141_23_3, k141_6_207, k141_14_32, k141_43_22